Biosynthesis of cofactors - Fretibacterium fastidiosum
KEGG pathway sbr01240
Organism: Fretibacterium fastidiosum (Prokaryotes > Bacteria > Synergistota > Fretibacterium)
Projected from a reference pathway through KEGG orthologs, so not all of it need apply to this organism.
Only part of this genome's gene assignments is listed here.
Class: Pathway map

## C1-unit interconversion, prokaryotes (module M00140, complete in this genome)
1. Tetrahydrofolate => 5,10-Methylenetetrahydrofolate. 5,10-Methylenetetrahydrofolate + Glycine + H2O <=> Tetrahydrofolate + L-Serine (R00945, EC 2.1.2.1). Catalysed by glycine hydroxymethyltransferase: SY1_01910.
2. 5,10-Methylenetetrahydrofolate <=> 5,10-Methenyltetrahydrofolate. 5,10-Methylenetetrahydrofolate + NADP+ <=> 5,10-Methenyltetrahydrofolate + NADPH (R01220, EC 1.5.1.5). Catalysed by methylenetetrahydrofolate dehydrogenase (NADP+) / methenyltetrahydrofolate cyclohydrolase: SY1_09450.
3. 5,10-Methenyltetrahydrofolate <=> 10-Formyltetrahydrofolate. 5,10-Methenyltetrahydrofolate + H2O <=> 10-Formyltetrahydrofolate + H+ (R01655, EC 3.5.4.9). Catalysed by methylenetetrahydrofolate dehydrogenase (NADP+) / methenyltetrahydrofolate cyclohydrolase: SY1_09450; methenyltetrahydrofolate cyclohydrolase: SY1_04790.
4. 10-Formyltetrahydrofolate => Tetrahydrofolate. Tetrahydrofolate + Formate + ATP <=> ADP + Orthophosphate + 10-Formyltetrahydrofolate (R00943, EC 6.3.4.3). Catalysed by formate--tetrahydrofolate ligase: SY1_22780.

## Pyrimidine ribonucleotide biosynthesis, UMP => UDP/UTP,CDP/CTP (module M00052, partly present)
1. UMP <=> UDP. ATP + UMP <=> ADP + UDP (R00158, EC 2.7.4.22). Catalysed by uridylate kinase: SY1_07490.
2. UDP <=> UTP. Reaction R00156.
3. UTP => CTP. ATP + UTP + Ammonia <=> ADP + Orthophosphate + CTP (R00571, EC 6.3.4.2). Catalysed by CTP synthase: SY1_08170. Alternatively: ATP + UTP + L-Glutamine + H2O <=> ADP + Orthophosphate + CTP + L-Glutamate (R00573, EC 6.3.4.2). Catalysed by CTP synthase: SY1_08170.
4. CTP <=> CDP. Reaction R00570.

## Adenine ribonucleotide biosynthesis, IMP => ADP,ATP (module M00049, partly present)
1. IMP => N6-(1,2-Dicarboxyethyl)-AMP. GTP + IMP + L-Aspartate <=> GDP + Orthophosphate + N6-(1,2-Dicarboxyethyl)-AMP (R01135, EC 6.3.4.4). Catalysed by adenylosuccinate synthase: SY1_22570.
2. N6-(1,2-Dicarboxyethyl)-AMP => AMP. Reaction R01083.
3. AMP => ADP. ATP + AMP <=> 2 ADP (R00127, EC 2.7.4.3). Catalysed by adenylate kinase: SY1_08650.
4. ADP => ATP. Reaction R00331.

## Lipoic acid biosynthesis, plants and bacteria, octanoyl-ACP => dihydrolipoyl-E2/H (module M00881, partly present)
1. Octanoyl-[acp] => [Lipoyl-carrier protein E2]-N6-octanoyl-L-lysine. Reaction R12427.
2. [Lipoyl-carrier protein E2]-N6-octanoyl-L-lysine => Enzyme N6-(dihydrolipoyl)lysine. [Lipoyl-carrier protein E2]-N6-octanoyl-L-lysine + [Fe-S] cluster scaffold protein carrying a [4Fe-4S]2+ cluster + 2 S-Adenosyl-L-methionine + 2 Reduced [2Fe-2S] ferredoxin + 8 H+ <=> Enzyme N6-(dihydrolipoyl)lysine + [Fe-S] cluster scaffold protein + 2 Hydrogen sulfide + 4 Fe2+ + 2 L-Methionine + 2 5'-Deoxyadenosine + 2 Oxidized [2Fe-2S] ferredoxin (R12423, EC 2.8.1.8). Catalysed by lipoyl synthase: SY1_04200.
3. From the substrate of step 1: Octanoyl-[acp] => [Glycine cleavage system H]-N6-octanoyl-L-lysine. Reaction R12428.
4. [Glycine cleavage system H]-N6-octanoyl-L-lysine => Dihydrolipoylprotein. [Glycine cleavage system H]-N6-octanoyl-L-lysine + [Fe-S] cluster scaffold protein carrying a [4Fe-4S]2+ cluster + 2 S-Adenosyl-L-methionine + 2 Reduced [2Fe-2S] ferredoxin + 8 H+ <=> Dihydrolipoylprotein + [Fe-S] cluster scaffold protein + 2 Hydrogen sulfide + 4 Fe2+ + 2 L-Methionine + 2 5'-Deoxyadenosine + 2 Oxidized [2Fe-2S] ferredoxin (R12424, EC 2.8.1.8). Catalysed by lipoyl synthase: SY1_04200.

## Further reactions
- Sirohydrochlorin => Cobalt-sirohydrochlorin. Sirohydrochlorin + Cobalt ion <=> Cobalt-sirohydrochlorin + 2 H+ (R05807, EC 4.99.1.3). Catalysed by sirohydrochlorin cobaltochelatase: SY1_17900.
- Cobyrinate => Cob(II)yrinate a,c diamide. Cobyrinate + 2 L-Glutamine + 2 ATP + 2 H2O <=> Cob(II)yrinate a,c diamide + 2 L-Glutamate + 2 ADP + 2 Orthophosphate (R05815, EC 6.3.5.11). Catalysed by cobyrinic acid a,c-diamide synthase: SY1_20430.
- Hydrogenobyrinate => Hydrogenobyrinate a,c diamide. Hydrogenobyrinate + 2 L-Glutamine + 2 ATP + 2 H2O <=> Hydrogenobyrinate a,c diamide + 2 Orthophosphate + 2 L-Glutamate + 2 ADP (R05224, EC 6.3.5.9). Catalysed by cobyrinic acid a,c-diamide synthase: SY1_20430.
- L-Glutamate => L-Glutamyl-tRNA(Glu). tRNA(Glu) + L-Glutamate + ATP <=> L-Glutamyl-tRNA(Glu) + Diphosphate + AMP (R05578, EC 6.1.1.17). Catalysed by glutamyl-tRNA synthetase: SY1_17200.
- Malonyl-[acp] methyl ester => 3-Ketoglutaryl-[acp] methyl ester. Malonyl-[acp] methyl ester + Malonyl-[acyl-carrier protein] <=> 3-Ketoglutaryl-[acp] methyl ester + CO2 + Acyl-carrier protein (R10115, EC 2.3.1.179). Catalysed by 3-oxoacyl-[acyl-carrier-protein] synthase II: SY1_06730.
- 3-Ketoglutaryl-[acp] methyl ester => 3-Hydroxyglutaryl-[acp] methyl ester. 3-Ketoglutaryl-[acp] methyl ester + NADPH + H+ <=> 3-Hydroxyglutaryl-[acp] methyl ester + NADP+ (R10116, EC 1.1.1.100). Catalysed by 3-oxoacyl-[acyl-carrier protein] reductase: SY1_06100.
- Glutaryl-[acp] methyl ester => 3-Ketopimeloyl-[acp] methyl ester. Glutaryl-[acp] methyl ester + Malonyl-[acyl-carrier protein] <=> 3-Ketopimeloyl-[acp] methyl ester + CO2 + Acyl-carrier protein (R10119, EC 2.3.1.179). Catalysed by 3-oxoacyl-[acyl-carrier-protein] synthase II: SY1_06730.
- 3-Ketopimeloyl-[acp] methyl ester => 3-Hydroxypimeloyl-[acp] methyl ester. 3-Ketopimeloyl-[acp] methyl ester + NADPH + H+ <=> 3-Hydroxypimeloyl-[acp] methyl ester + NADP+ (R10120, EC 1.1.1.100). Catalysed by 3-oxoacyl-[acyl-carrier protein] reductase: SY1_06100.
- 2,5-Diamino-6-(5-phospho-D-ribosylamino)pyrimidin-4(3H)-one => 5-Amino-6-(5'-phosphoribosylamino)uracil. 2,5-Diamino-6-(5-phospho-D-ribosylamino)pyrimidin-4(3H)-one + H2O <=> 5-Amino-6-(5'-phosphoribosylamino)uracil + Ammonia (R03459, EC 3.5.4.26). Catalysed by diaminohydroxyphosphoribosylaminopyrimidine deaminase / 5-amino-6-(5-phosphoribosylamino)uracil reductase: SY1_21960.
- 5-Amino-6-(5'-phosphoribosylamino)uracil => 5-Amino-6-(5'-phospho-D-ribitylamino)uracil. 5-Amino-6-(5'-phospho-D-ribitylamino)uracil + NADP+ <=> 5-Amino-6-(5'-phosphoribosylamino)uracil + NADPH + H+ (R03458, EC 1.1.1.193). Catalysed by diaminohydroxyphosphoribosylaminopyrimidine deaminase / 5-amino-6-(5-phosphoribosylamino)uracil reductase: SY1_21960.
- 5-Amino-6-(1-D-ribitylamino)uracil + L-3,4-Dihydroxybutan-2-one 4-phosphate => 6,7-Dimethyl-8-(D-ribityl)lumazine. 5-Amino-6-(1-D-ribitylamino)uracil + L-3,4-Dihydroxybutan-2-one 4-phosphate <=> 6,7-Dimethyl-8-(D-ribityl)lumazine + 2 H2O + Orthophosphate (R04457, EC 2.5.1.78). Catalysed by 6,7-dimethyl-8-ribityllumazine synthase: SY1_21930.
- 6,7-Dimethyl-8-(D-ribityl)lumazine => Riboflavin. 2 6,7-Dimethyl-8-(D-ribityl)lumazine <=> Riboflavin + 5-Amino-6-(1-D-ribitylamino)uracil (R00066, EC 2.5.1.9). Catalysed by riboflavin synthase: SY1_21950.
- Riboflavin => FMN. ATP + Riboflavin <=> ADP + FMN (R00549, EC 2.7.1.26). Catalysed by riboflavin kinase / FMN adenylyltransferase: SY1_23010.
- FMN => FAD. ATP + FMN <=> Diphosphate + FAD (R00161, EC 2.7.7.2). Catalysed by riboflavin kinase / FMN adenylyltransferase: SY1_23010.
- L-Tyrosine => Iminoglycine. L-Tyrosine + S-Adenosyl-L-methionine + Reduced acceptor <=> Iminoglycine + 4-Cresol + 5'-Deoxyadenosine + L-Methionine + Acceptor (R10246, EC 4.1.99.19). Catalysed by 2-iminoacetate synthase: SY1_09180.
- Adenosyl cobyrinate a,c diamide => Adenosyl cobyrinate hexaamide. Adenosyl cobyrinate a,c diamide + 4 L-Glutamine + 4 ATP + 4 H2O <=> Adenosyl cobyrinate hexaamide + 4 L-Glutamate + 4 Orthophosphate + 4 ADP (R05225, EC 6.3.5.10). Catalysed by adenosylcobyric acid synthase: SY1_23850.
- Adenosyl cobyrinate hexaamide => Adenosyl cobinamide. ATP + Adenosyl cobyrinate hexaamide + (R)-1-Aminopropan-2-ol <=> ADP + Orthophosphate + Adenosyl cobinamide (R07302, EC 6.3.1.10). Catalysed by adenosylcobinamide-phosphate synthase: SY1_23830.
- Adenosyl cobyrinate hexaamide => Adenosyl cobinamide phosphate. Adenosyl cobyrinate hexaamide + D-1-Aminopropan-2-ol O-phosphate + ATP <=> Adenosyl cobinamide phosphate + ADP + Orthophosphate (R06529, EC 6.3.1.10). Catalysed by adenosylcobinamide-phosphate synthase: SY1_23830.
- Dimethylbenzimidazole => N1-(5-Phospho-alpha-D-ribosyl)-5,6-dimethylbenzimidazole. Nicotinate D-ribonucleotide + Dimethylbenzimidazole <=> Nicotinate + N1-(5-Phospho-alpha-D-ribosyl)-5,6-dimethylbenzimidazole + H+ (R04148, EC 2.4.2.21). Catalysed by nicotinate-nucleotide--dimethylbenzimidazole phosphoribosyltransferase: SY1_23820.
- D-Fructose 6-phosphate => D-Mannose 6-phosphate. D-Mannose 6-phosphate <=> D-Fructose 6-phosphate (R00772, EC 5.3.1.8). Catalysed by mannose-6-phosphate isomerase: SY1_15260.
- UDP-glucose => UDP-glucuronate. UDP-glucose + H2O + 2 NAD+ <=> UDP-glucuronate + 2 NADH + 2 H+ (R00286, EC 1.1.1.22). Catalysed by UDPglucose 6-dehydrogenase: SY1_10660.
- N-Carbamoyl-L-aspartate => (S)-Dihydroorotate. (S)-Dihydroorotate + H2O <=> N-Carbamoyl-L-aspartate (R01993, EC 3.5.2.3). Catalysed by dihydroorotase: SY1_07890.
- (S)-Dihydroorotate => Orotate. (S)-Dihydroorotate + NAD+ <=> Orotate + H+ + NADH (R01869, EC 1.3.1.14). Catalysed by dihydroorotate dehydrogenase electron transfer subunit: SY1_07920; dihydroorotate dehydrogenase (NAD+) catalytic subunit: SY1_07910.
- Orotate + 5-Phospho-alpha-D-ribose 1-diphosphate => Orotidine 5'-phosphate. Orotidine 5'-phosphate + Diphosphate <=> Orotate + 5-Phospho-alpha-D-ribose 1-diphosphate (R01870, EC 2.4.2.10). Catalysed by orotate phosphoribosyltransferase: SY1_10600.
- L-Valine <=> 3-Methyl-2-oxobutanoic acid. L-Valine + 2-Oxoglutarate <=> 3-Methyl-2-oxobutanoic acid + L-Glutamate (R01214, EC 2.6.1.42). Catalysed by branched-chain amino acid aminotransferase: SY1_18380.
- Pantothenate => D-4'-Phosphopantothenate. ATP + Pantothenate <=> ADP + D-4'-Phosphopantothenate (R03018, EC 2.7.1.33). Catalysed by type III pantothenate kinase: SY1_22020.
- GTP => (8S)-3',8-Cyclo-7,8-dihydroguanosine 5'-triphosphate. GTP + S-Adenosyl-L-methionine + Reduced acceptor <=> (8S)-3',8-Cyclo-7,8-dihydroguanosine 5'-triphosphate + 5'-Deoxyadenosine + L-Methionine + Acceptor (R09394, EC 4.1.99.22). Catalysed by GTP 3',8-cyclase: SY1_20920.
- (8S)-3',8-Cyclo-7,8-dihydroguanosine 5'-triphosphate => Precursor Z. (8S)-3',8-Cyclo-7,8-dihydroguanosine 5'-triphosphate + H2O <=> Precursor Z + Diphosphate (R11372, EC 4.6.1.17). Catalysed by cyclic pyranopterin monophosphate synthase: SY1_20910.
- GTP => 7,8-Dihydroneopterin 3'-triphosphate. GTP + H2O <=> 7,8-Dihydroneopterin 3'-triphosphate + Formate (R00424, EC 3.5.4.16). Catalysed by GTP cyclohydrolase IB: SY1_21810.
- NAD+ => NADP+. ATP + NAD+ <=> ADP + NADP+ (R00104, EC 2.7.1.23). Catalysed by NAD+ kinase: SY1_00690.
- Enzyme N6-(dihydrolipoyl)lysine <=> Enzyme N6-(lipoyl)lysine. Enzyme N6-(dihydrolipoyl)lysine + NAD+ <=> Enzyme N6-(lipoyl)lysine + NADH + H+ (R07618, EC 1.8.1.4). Catalysed by dihydrolipoyl dehydrogenase: SY1_22540.
- L-Methionine => S-Adenosyl-L-methionine. Orthophosphate + Diphosphate + S-Adenosyl-L-methionine <=> ATP + L-Methionine + H2O (R00177, EC 2.5.1.6). Catalysed by S-adenosylmethionine synthetase: SY1_21380.
- Nicotinamide => Nicotinate. Nicotinamide + H2O <=> Nicotinate + Ammonia (R01268, EC 3.5.1.19). Catalysed by nicotinamidase/pyrazinamidase: SY1_07020.
- Cob(I)alamin => Cobamide coenzyme. ATP + Cob(I)alamin <=> Triphosphate + Cobamide coenzyme (R01492, EC 2.5.1.154). Catalysed by ethanolamine utilization cobalamin adenosyltransferase: SY1_11290.
- L-Cysteine => [Enzyme]-S-sulfanylcysteine. [Enzyme]-cysteine + L-Cysteine <=> [Enzyme]-S-sulfanylcysteine + L-Alanine (R07460, EC 2.8.1.7). Catalysed by cysteine desulfurase: SY1_05880.

## Modules complete in this genome
- C1-unit interconversion, prokaryotes (M00140)
